One subsystem of AGORA2 Pseudomonas aeruginosa 152504, a genome-scale metabolic model of Pseudomonas aeruginosa 152504, version 2.01: 20 reactions and 30 genes.
Reactions are grouped by the subsystem they have in other AGORA2 strains.

1. Methyltransferase, EC 2.1.1.-
   5 Methyltetrahydropteroyltri L glutamate + S-Adenosyl-L-homocysteine + H+ ⇌ S-Adenosyl-L-methionine + Tetrahydropteroyltri L glutamate  (cytoplasm)
   Genes: PA15_RS28290

2. Adenosylhomocysteinase, EC 3.3.1.1
   S-Adenosyl-L-homocysteine + H2O ⇌ Adenosine + L-homocysteine  (cytoplasm)
   Genes: PA15_RS15230

3. O-Acetyl-L-homoserine acetate-lyase, EC 2.5.1.49
   O-Acetyl-L-homoserine + Reduced thioredoxin + thiosulfate(2-) ⇌ Acetate + H+ + L-homocysteine + Sulfite + Oxidized thioredoxin  (cytoplasm)
   Genes: PA15_RS26245 or PA15_RS26255 or PA15_RS24735 or PA15_RS04000

4. cysteine synthase (Thiosulfate), EC 2.5.1.47
   O-Acetyl-L-serine + Reduced thioredoxin + thiosulfate(2-) ⇌ Acetate + L-cysteine + H+ + Sulfite + Oxidized thioredoxin  (cytoplasm)
   Genes: PA15_RS01300 or PA15_RS11740

5. Cysteine Desulfhydrase, EC 4.4.1.1
   L-cysteine + H2O → Hydrogen sulfide + Ammonium + Pyruvate  (cytoplasm)
   Genes: PA15_RS15390

6. O-acetylhomoserine (thiol)-lyase, EC 2.5.1.49
   O-Acetyl-L-homoserine + Hydrogen sulfide → Acetate + H+ + L-homocysteine  (cytoplasm)
   Genes: 983919.3.2677.peg or 983919.3.2884.peg or 983919.3.4419.peg or 983919.3.4422.peg or 983919.3.4509.peg or 983919.3.5454.peg

7. Cystathionine Beta-Synthase, EC 4.2.1.22
   L-homocysteine + L-serine → L-cystathionine + H2O  (cytoplasm)
   Genes: 983919.3.138_5.peg or 983919.3.2358_7.peg or 983919.3.2538_8.peg or 983919.3.3545_5.peg

8. Cystathionine G-Lyase, EC 4.4.1.1
   L-cystathionine + H2O → 2-Oxobutanoate + L-cysteine + Ammonium  (cytoplasm)
   Genes: PA15_RS15390

9. Methionine Synthase, EC 2.1.1.13
   5-Methyltetrahydrofolate + L-homocysteine → H+ + L-methionine + 5,6,7,8-Tetrahydrofolate  (cytoplasm)
   Genes: 983919.3.177.peg

10. Methionine Adenosyltransferase, EC 2.5.1.6
   ATP + H2O + L-methionine → S-Adenosyl-L-methionine + phosphate + Diphosphate  (cytoplasm)
   Genes: PA15_RS14665

11. L-methionine-S-oxide reductase, reversible, EC 1.8.4.13, 1.8.4.14
   L-Methionine Sulfoxide + Reduced thioredoxin ⇌ H2O + L-methionine + Oxidized thioredoxin  (cytoplasm)
   Genes: PA15_RS24700

12. 5 methyltetrahydropteroyltriglutamate homocysteine S methyltransferase, EC 2.1.1.14
   5 Methyltetrahydropteroyltri L glutamate + L-homocysteine → L-methionine + Tetrahydropteroyltri L glutamate  (cytoplasm)
   Genes: 983919.3.4673_18.peg

13. cysteine synthase, EC 2.5.1.47
   O-Acetyl-L-serine + Hydrogen sulfide → Acetate + L-cysteine + H+  (cytoplasm)
   Genes: 983919.3.138_5.peg or 983919.3.2358_7.peg or 983919.3.2538_8.peg or 983919.3.3545_5.peg

14. O-succinylhomoserine lyase (H2S), irreversible, EC 4.2.99.9
   Hydrogen sulfide + O-Succinyl-L-homoserine → H+ + L-homocysteine + Succinate  (cytoplasm)
   Genes: PA15_RS24735 or PA15_RS04000

15. Acireductone Dixoygenase 1 (Homo Sapiens)
   1,2-Dihydroxy-5-(Methylthio)Pent-1-En-3-One + O2 → 2-keto-4-methylthiobutyrate + Formate + H+  (cytoplasm)
   Genes: PA15_RS26870

16. 2-keto-4-methylthiobutyrate transamination, EC 2.6.1.5, 2.6.1.57
   2-keto-4-methylthiobutyrate + L-glutamate → 2-Oxoglutarate + L-methionine  (cytoplasm)
   Genes: PA15_RS07485

17. homoserine O-succinyltransferase, EC 2.3.1.46
   L-homoserine + Succinyl-CoA → CoA + O-Succinyl-L-homoserine  (cytoplasm)
   Genes: 983919.3.2528.peg

18. RE3009C
   Phosphoadenosine phosphosulfate + Reduced thioredoxin → 2 H+ + adenosine 3,5-bismonophosphate(4-) + Sulfite + Oxidized thioredoxin  (cytoplasm)
   Genes: PA15_RS27240 and PA15_RS27240

19. Serine acetyltransferase (EC 2.3.1.30)
   Acetyl-CoA + L-serine → O-Acetyl-L-serine + CoA  (cytoplasm)
   Genes: 983919.3.4324_1.peg

20. L-Serine Ammonia-Lyase Ec:4.3.1.17
   L-serine → Ammonium + Pyruvate  (cytoplasm)
   Genes: (PA15_RS21515 or PA15_RS19585) and (PA15_RS19585 or PA15_RS21515)

Subsystem: Methionine and cysteine metabolism